CoA catabolism in Homo sapiens
Subsystem of Th1_Cell_SpecificModel (HelikarLab/COMO), a genome-scale metabolic model of Homo sapiens. It holds 3 reactions and 7 genes.

1. Lysosomal Acid Phosphorylase (CoA) (LAPCOAl), EC 3.1.3.2
   CoA + H2O → Dephospho Coenzyme A + Orthophosphate  (lysosome)
   Genes: ACP2 or ACP3 or ACP6 or ACP5
   Note: IT. human enzymes overexpressed on E.coli, Pig Liver

2. Phosphatase (Pan4P) (PAN4PP), EC 3.1.3.-
   H2O + Pantetheine 4-Phosphate → Orthophosphate + Pantetheine  (cytoplasm)
   Note: IT. human enzymes overexpressed on E.coli

3. (R)-Pantetheine Amidohydrolase (PNTEH), EC 3.5.1.92
   H2O + Pantetheine → Cysteamine + (R)-Pantothenate  (cytoplasm)
   Genes: (VNN1) and (VNN2) and (VNN3P)
   Note: EC 3.5.1- KEGG RXN R02973 RM